Gut microbiome atlas model msp_0223: Glutathione metabolism
Organism: [Clostridium] sp. L2-50 (metagenomic species pangenome msp_0223)
8 reactions.
The model file names no subsystems; reactions are grouped by the subsystem or pathway that their identifiers have in BiGG, VMH, KEGG or MetaCyc, so a group may be only a fragment of its pathway.

1. Isocitrate:NADP+ oxidoreductase (decarboxylating), EC 1.1.1.42
   NADP + Isocitrate => NADPH + CO2 + 2-Oxoglutarate  (cytosol)

2. glutathione hydralase (periplasmic), EC 2.3.2.2, 3.4.11.4
   H2O + GSH <=> L-Glutamate + Cys-Gly  (cytosol)

3. L-Glutamate:L-cysteine gamma-ligase (ADP-forming), EC 6.3.2.2
   ATP + L-Glutamate + L-Cysteine => ADP + Phosphate + H+ + gamma-Glutamylcysteine  (cytosol)

4. (5-L-Glutamyl)-L-amino-acid 5-glutamyltransferase (cyclizing), EC 2.3.2.4
   gamma-Glutamylcysteine => L-Cysteine + 5-Oxoproline  (cytosol)

5. membrane alanyl aminopeptidase, EC 3.4.11.2, 3.4.11.1, 3.4.11.23, 3.4.13.3
   H2O + Cys-Gly <=> Glycine + L-Cysteine  (cytosol)

6. (5-L-Glutamyl)-L-amino-acid 5-glutamyltransferase (cyclizing), EC 2.3.2.4
   (5-L-Glutamyl)-L-amino acid => 5-Oxoproline + L-Amino acid  (cytosol)

7. 2'-deoxyribonucleoside-diphosphate:tryparedoxin-disulfide, EC 1.17.4.1
   H2O + 2'-Deoxyribonucleoside diphosphate + Tryparedoxin disulfide => 2 H+ + Ribonucleoside diphosphate + Tryparedoxin  (cytosol)

8. 2'-deoxyribonucleoside-diphosphate:trypanothione-disulfide, EC 1.17.4.1
   TSH + Ribonucleoside diphosphate => H2O + TSST + 2'-Deoxyribonucleoside diphosphate  (cytosol)